miBC2022_Anaerotardibacter_muris_CLA_AA_M13-draft (thh32/MiMiC2): anaerobic energy metabolism (invertebrates, cytosol)
Organism: an organism or community that the file does not name
9 reactions and 6 genes.

- NAD + L-Malate <-> H+ + NADH + Oxaloacetate in the cytosol. (S)-malate:NAD+ oxidoreductase (EC 1.1.1.37), encoded by NODE_6_length_118137_cov_52.787489_92851_93741. KEGG R00342; MetaNetX MNXR101439.
- 2-Oxoglutarate + L-Aspartate <-> Oxaloacetate + L-Glutamate in the cytosol. L-Aspartate:2-oxoglutarate aminotransferase (EC 2.6.1.1), encoded by NODE_1_length_475860_cov_74.251346_368565_367378. KEGG R00355; MetaNetX MNXR96079.
- 2-Oxoglutarate + L-Phenylalanine <-> L-Glutamate + Phenylpyruvate in the cytosol. L-Phenylalanine:2-oxoglutarate aminotransferase (EC 2.6.1.1, 2.6.1.57, 2.6.1.27), encoded by NODE_1_length_475860_cov_74.251346_22230_23456 or NODE_1_length_475860_cov_74.251346_132536_133687 or NODE_1_length_475860_cov_74.251346_368565_367378 or NODE_2_length_297936_cov_54.711142_53037_54026. MetaNetX MNXR102631.
- 2-Oxoglutarate + L-Tyrosine <-> L-Glutamate + p-hydroxyphenylpyruvate in the cytosol. L-Tyrosine:2-oxoglutarate aminotransferase (EC 2.6.1.57), encoded by NODE_1_length_475860_cov_74.251346_132536_133687 or NODE_1_length_475860_cov_74.251346_368565_367378 or NODE_2_length_297936_cov_54.711142_53037_54026. KEGG R00734; MetaNetX MNXR105000.
- 2-Oxoglutarate + L-Cysteine <-> L-Glutamate + Mercaptopyruvate in the cytosol. L-Cysteine:2-oxoglutarate aminotransferase (EC 2.6.1.1), encoded by NODE_1_length_475860_cov_74.251346_368565_367378. KEGG R00895, R00896; MetaNetX MNXR96990.
- 2-Oxoglutarate + L-Cysteate <-> L-Glutamate + 3-Sulfopyruvate in the cytosol. L-Cysteate:2-oxoglutarate aminotransferase (EC 2.6.1.1), encoded by NODE_1_length_475860_cov_74.251346_368565_367378. KEGG R02433; MetaNetX MNXR95161.
- 2-Oxoglutarate + 3-Sulfinoalanine <-> L-Glutamate + 3-Sulfinopyruvate in the cytosol. 3-Sulfino-L-alanine:2-oxoglutarate aminotransferase (EC 2.6.1.1), encoded by NODE_1_length_475860_cov_74.251346_368565_367378. KEGG R02619; MetaNetX MNXR107620.
- 2-Oxoglutarate + (2S,4R)-2-amino-4-hydroxypentanedioate <-> L-Glutamate + (2R)-2-hydroxy-4-oxopentanedioate in the cytosol. L-erythro-4-Hydroxyglutamate:2-oxoglutarate aminotransferase (EC 2.6.1.1), encoded by NODE_1_length_475860_cov_74.251346_368565_367378.
- L-Alanine <-> D-Alanine in the cytosol. alanine racemase (EC 5.1.1.1), encoded by NODE_2_length_297936_cov_54.711142_123805_122690. KEGG R00401; MetaNetX MNXR95693.